Path2Models BMID000000142059: Toluene degradation
Organism: Pseudomonas putida ND6
10 reactions and 6 genes.
The model assigns no subsystems; reactions are grouped by the KEGG pathway of their KEGG reaction, so a group may be only a fragment of its pathway. Arrows are two-way because the pipeline did not curate directions.

1. 3-hydroxybenzaldehyde:NAD+ oxidoreductase, EC 1.2.1.28, 1.2.1.64
   H2O + 3-hydroxybenzaldehyde + NAD(+) <-> H(+) + H(+) + NADH(2-) + 3-hydroxybenzoate  (intracellular)
   Genes: YSA_10876

2. 3-hydroxybenzaldehyde:NADP+ oxidoreductase, EC 1.2.1.7
   H2O + 3-hydroxybenzaldehyde + NADP(+) <-> 2 H(+) + NADPH + 3-hydroxybenzoate  (intracellular)
   Genes: YSA_10876

3. Benzaldehyde:NAD+ oxidoreductase, EC 1.17.1.4, 1.2.1.21, 1.2.1.24, 1.2.1.28, 1.2.1.29, 1.2.1.3, 1.2.1.36, 1.2.1.39, 1.2.1.5, 1.2.1.64, 1.5.1.12
   H2O + benzaldehyde + NAD(+) <-> 2 H(+) + NADH(2-) + benzoate  (intracellular)
   Genes: YSA_10876

4. benzaldehyde:NADP+ oxidoreductase, EC 1.2.1.28, 1.2.1.5, 1.2.1.7
   H2O + benzaldehyde + NADP(+) <-> 2 H(+) + benzoate + NADPH  (intracellular)
   Genes: YSA_10876

5. 4-hydroxybenzaldehyde:NAD+ oxidoreductase, EC 1.17.1.4, 1.2.1.28, 1.2.1.64, 1.2.1.67
   H2O + 4-hydroxybenzaldehyde + NAD(+) <-> 2 H(+) + NADH(2-) + 4-hydroxybenzoate  (intracellular)
   Genes: YSA_10876

6. 4-Hydroxybenzaldehyde:NADP+ oxidoreductase, EC 1.2.1.-, 1.2.1.64, 1.2.1.7
   H2O + NADP(+) + 4-hydroxybenzaldehyde <-> 2 H(+) + 4-hydroxybenzoate + NADPH  (intracellular)
   Genes: YSA_10876

7. 4-Methylmuconolactone lyase (decyclizing), EC 5.5.1.1, 5.5.1.7
   H(+) + 3-methyl-cis,cis-muconate <-> 4-carboxylatomethyl-4-methylbut-2-en-1,4-olide(1-)  (intracellular)
   Genes: YSA_09461 or YSA_10925

8. 4-Methylcatechol:oxygen 1,2-oxidoreductase(decyclizing), EC 1.13.11.1
   2 H(+) + 3-methyl-cis,cis-muconate <-> dioxygen + 4-methylcatechol  (intracellular)
   Genes: YSA_09465 or YSA_10654

9. Toluene,NADPH:oxogen oxidoreductase (3-hydroxylating), EC 1.14.13.-
   H2O + 3-phenylphenol + NADP(+) <-> H(+) + dioxygen + NADPH + toluene  (intracellular)
   Genes: YSA_07519

10. muconate cycloisomerase, EC 5.5.1.1
   H(+) + 3-methyl-cis,cis-muconate <-> 4-carboxylatomethyl-3-methylbut-2-en-1,4-olide(1-)  (intracellular)
   Genes: YSA_09461 or YSA_10925